Citrate cycle (TCA cycle) in Streptomyces vietnamensis
Subsystem of KBase model GCF_000830005.1, a genome-scale metabolic model of Streptomyces vietnamensis. It holds 11 reactions and 10 genes.
The model file names no subsystems; reactions are grouped by the subsystem or pathway that their identifiers have in BiGG, VMH, KEGG or MetaCyc, so a group may be only a fragment of its pathway.

- NAD + L-Malate <=> NADH + Oxaloacetate + H+ in the cytosol. (S)-malate:NAD+ oxidoreductase (EC 1.1.1.299, 1.1.1.37), encoded by SVTN_RS23400.
- H2O + Acetyl-CoA + Oxaloacetate => CoA + H+ + Citrate in the cytosol. acetyl-CoA:oxaloacetate C-acetyltransferase (thioester-hydrolysing) (EC 2.3.3.1, 2.3.3.16, 2.3.3.3), encoded by SVTN_RS21825 and SVTN_RS13575.
- Citrate <=> H2O + cis-Aconitate in the cytosol. citrate hydro-lyase (cis-aconitate-forming) (EC 4.2.1.3, 4.2.1.4), encoded by SVTN_RS29090.
- Isocitrate <=> H2O + cis-Aconitate in the cytosol. isocitrate hydro-lyase (cis-aconitate-forming) (EC 4.2.1.3), encoded by SVTN_RS29090.
- ATP + CoA + Succinate <=> ADP + Phosphate + Succinyl-CoA in the cytosol. Succinate:CoA ligase (ADP-forming) (EC 6.2.1.5), encoded by SVTN_RS23345 and SVTN_RS23350.
- Succinyl-CoA + Dihydrolipoamide <=> CoA + S-Succinyldihydrolipoamide in the cytosol. succinyl-CoA:enzyme N6-(dihydrolipoyl)lysine S-succinyltransferase (EC 2.3.1.61), encoded by SVTN_RS25630.
- Lipoamide + 3-Carboxy-1-hydroxypropyl-ThPP <=> TPP + S-Succinyldihydrolipoamide in the cytosol. 3-Carboxy-1-hydroxypropyl-ThPP:lipoamde (EC 1.2.4.2), encoded by SVTN_RS25630.
- 2-Oxoglutarate + TPP + H+ => CO2 + 3-Carboxy-1-hydroxypropyl-ThPP in the cytosol. 2-Oxoglutarate:Thiamin diphosphate 2-oxidoreductase(decarboxylating (EC 1.2.4.2), encoded by SVTN_RS25630.
- L-Malate <=> H2O + Fumarate in the cytosol. (S)-malate hydro-lyase (fumarate-forming) (EC 4.2.1.2), encoded by SVTN_RS24515 or SVTN_RS24495.
- NADP + Isocitrate <=> NADPH + H+ + Oxalosuccinate in the cytosol. Isocitrate:NADP+ oxidoreductase (decarboxylating) (EC 1.1.1.42), encoded by SVTN_RS04075.
- H+ + Oxalosuccinate => CO2 + 2-Oxoglutarate in the cytosol. oxalosuccinate carboxy-lyase (2-oxoglutarate-forming) (EC 1.1.1.42, 4.1.1.-), encoded by SVTN_RS04075.